Exchange and demand reactions in an organism or community that the file does not name
Subsystem of testModel (alifele/Computational-Physics), a genome-scale metabolic model of an organism or community that the file does not name. It holds 20 reactions.

Boundary reactions, tumor2Intern, leaves the system: Hot; Cold.
Boundary reactions, tumor1Intern, leaves the system: Hot; Cold.
Boundary reactions, kidneyIntern, leaves the system: Hot; Cold.
Boundary reactions, SGIntern, leaves the system: Hot; Cold.
Boundary reactions, tumorRestIntern, leaves the system: Hot; Cold.
Boundary reactions, spleenIntern, leaves the system: Hot; Cold.
Boundary reactions, liverIntern, leaves the system: Hot; Cold.
Boundary reactions, prostateIntern, leaves the system: Hot; Cold.
Boundary reactions, GIIntern, leaves the system: Hot; Cold.
Boundary reactions, kidneyInt, leaves the system: Cold; Hot.